Organism: Saccharomyces cerevisiae S288C
Source: YMDB

Reactions of these enzymes among the pathway's metabolites
1. PA(14:0/16:0) + Hydrogen Ion + Cytidine triphosphate => Pyrophosphate + CDP-DG(14:0/16:0); enzyme: Phosphatidate cytidylyltransferase (CDS1), Phosphatidate cytidylyltransferase, mitochondrial (TAM41)
2. CDP-DG(14:0/16:0) + Glycerol 3-phosphate => PGP(14:0/16:0) + Hydrogen Ion + Cytidine monophosphate; enzyme: CDP-diacylglycerol--glycerol-3-phosphate 3-phosphatidyltransferase (PGS1)
3. PGP(14:0/16:0) + Water => Phosphate + PG(14:0/16:0); enzyme: Phosphatidylglycerophosphatase GEP4, mitochondrial (GEP4)
4. PG(14:0/16:0) + CDP-DG(16:1(11Z)/18:0) => Cytidine monophosphate + Hydrogen Ion + CL(14:0/16:0/16:1(11Z)/18:0); enzyme: Cardiolipin synthase (CRD1)
5. CL(14:0/16:0/16:1(11Z)/18:0) => 1-MLCL(0:0/16:0/16:0/16:0); enzyme: Cld1p (N1P9W4)
6. 2-MLCL(16:0/16:0/16:0/0:0) => CL(14:0/16:0/16:1(11Z)/18:0); enzyme: Taz1p (N1NWI7)

Proteins
Probable 1-acyl-sn-glycerol-3-phosphate acyltransferase (SLC1, YDL052C, P33333); Glycerol-3-phosphate O-acyltransferase 1 (GPT1, YBL011W, P32784); Glycerol-3-phosphate O-acyltransferase 2 (GPT2, YKR067W, P36148); Lysophospholipid acyltransferase (ALE1, YOR175C, Q08548); CDP-diacylglycerol--glycerol-3-phosphate 3-phosphatidyltransferase (PGS1, YCL004W, P25578); Phosphatidate cytidylyltransferase (CDS1, YBR029C, P38221); Cardiolipin synthase (CRD1, YDL142C, Q07560); Lipase 5 (TGL5, YOR081C, Q12043); Lipase 4 (TGL4, YKR089C, P36165); Phosphatidylglycerophosphatase GEP4, mitochondrial (GEP4, YHR100C, P38812); Taz1p (N1NWI7); Cld1p (N1P9W4); Mitochondrial distribution and morphology protein 35 (MDM35, YKL053C-A, O60200); Mitochondrial distribution and morphology protein 10 (MDM10, YAL010C, P18409); Maintenance of mitochondrial morphology protein 1 (MMM1, YLL006W, P41800); Mitochondrial distribution and morphology protein 34 (MDM34, YGL219C, P53083); Phosphatidate cytidylyltransferase, mitochondrial (TAM41, YGR046W, P53230); Protein UPS1, mitochondrial (UPS1, YLR193C, Q05776); Lysophosphatidic acid:oleoyl-CoA acyltransferase 1 (LOA1, YPR139C, Q06508); Mitochondrial distribution and morphology protein 12 (MDM12, YOL009C, Q92328)

Metabolites
Coenzyme A; Glycerol 3-phosphate; Pyrophosphate; LPA(16:0/0:0); Cytidine triphosphate; Palmityl-CoA; Dihydroxyacetone phosphate; Cytidine monophosphate; NADPH; NADP; hexadec-2-enoyl-CoA; palmitoyl-CoA; hydron; water; phosphate; PA(16:0/16:1(9Z)); CL(14:0/16:0/16:1(11Z)/18:0); 1-MLCL(0:0/16:0/16:0/16:0); 2-MLCL(16:0/16:0/16:0/0:0); CDP-DG(14:0/16:0); CDP-DG(16:1(11Z)/18:0); PA(14:0/16:0); PGP(14:0/16:0); PG(14:0/16:0); Glycerone phosphate

Pathway: Cardiolipin Biosynthesis CL(14:0/16:0/16:1(11Z)/18:0) (PW008976)